Biosynthesis of amino acids - Cryptococcus gattii
KEGG pathway cgi01230
Organism: Cryptococcus gattii (Eukaryotes > Fungi > Basidiomycetes > Tremellomycetes)
The steps and any description are KEGG's general ones. This genome's genes are matched to them by orthology.
Class: Pathway map

## Valine/isoleucine biosynthesis, pyruvate => valine / 2-oxobutanoate => isoleucine (module M00019, complete in this genome)
1. Pyruvate => (S)-2-Acetolactate. (S)-2-Acetolactate + CO2 <=> 2 Pyruvate (R00226, EC 2.2.1.6). Catalysed by acetolactate synthase I/II/III large subunit: CGB_B2830W; acetolactate synthase I/III small subunit: CGB_N2230C.
2. (S)-2-Acetolactate <=> 3-Hydroxy-3-methyl-2-oxobutanoic acid (R05071, EC 1.1.1.86). Catalysed by ketol-acid reductoisomerase: CGB_F3300C.
3. 3-Hydroxy-3-methyl-2-oxobutanoic acid => (R)-2,3-Dihydroxy-3-methylbutanoate. (R)-2,3-Dihydroxy-3-methylbutanoate + NADP+ <=> 3-Hydroxy-3-methyl-2-oxobutanoic acid + NADPH + H+ (R04440, EC 1.1.1.86). Catalysed by ketol-acid reductoisomerase: CGB_F3300C.
* Alternative to steps 2-3: (S)-2-Acetolactate => (R)-2,3-Dihydroxy-3-methylbutanoate. (R)-2,3-Dihydroxy-3-methylbutanoate + NADP+ <=> (S)-2-Acetolactate + NADPH + H+ (R04439, EC 1.1.1.86). Catalysed by ketol-acid reductoisomerase: CGB_F3300C.
4. (R)-2,3-Dihydroxy-3-methylbutanoate => 3-Methyl-2-oxobutanoic acid. (R)-2,3-Dihydroxy-3-methylbutanoate <=> 3-Methyl-2-oxobutanoic acid + H2O (R04441, EC 4.2.1.9). Catalysed by dihydroxy-acid dehydratase: CGB_L1530C.
5. 3-Methyl-2-oxobutanoic acid <=> L-Valine. L-Valine + 2-Oxoglutarate <=> 3-Methyl-2-oxobutanoic acid + L-Glutamate (R01214, EC 2.6.1.42). Catalysed by branched-chain amino acid aminotransferase: CGB_L3730W, CGB_N1380W.
6. New starting compound: 2-Oxobutanoate => (S)-2-Aceto-2-hydroxybutanoate. Pyruvate + 2-Oxobutanoate <=> (S)-2-Aceto-2-hydroxybutanoate + CO2 (R08648, EC 2.2.1.6). Catalysed by acetolactate synthase I/II/III large subunit: CGB_B2830W; acetolactate synthase I/III small subunit: CGB_N2230C.
7. (S)-2-Aceto-2-hydroxybutanoate <=> (R)-3-Hydroxy-3-methyl-2-oxopentanoate (R05069, EC 1.1.1.86). Catalysed by ketol-acid reductoisomerase: CGB_F3300C.
8. (R)-3-Hydroxy-3-methyl-2-oxopentanoate => (R)-2,3-Dihydroxy-3-methylpentanoate. (R)-2,3-Dihydroxy-3-methylpentanoate + NADP+ <=> (R)-3-Hydroxy-3-methyl-2-oxopentanoate + NADPH + H+ (R05068, EC 1.1.1.86). Catalysed by ketol-acid reductoisomerase: CGB_F3300C.
9. (R)-2,3-Dihydroxy-3-methylpentanoate => (S)-3-Methyl-2-oxopentanoic acid. (R)-2,3-Dihydroxy-3-methylpentanoate <=> (S)-3-Methyl-2-oxopentanoic acid + H2O (R05070, EC 4.2.1.9). Catalysed by dihydroxy-acid dehydratase: CGB_L1530C.
10. (S)-3-Methyl-2-oxopentanoic acid <=> L-Isoleucine. L-Isoleucine + 2-Oxoglutarate <=> (S)-3-Methyl-2-oxopentanoic acid + L-Glutamate (R02199, EC 2.6.1.42). Catalysed by branched-chain amino acid aminotransferase: CGB_L3730W, CGB_N1380W.

## Histidine biosynthesis, PRPP => histidine (module M00026, complete in this genome)
1. 5-Phospho-alpha-D-ribose 1-diphosphate => 1-(5-Phospho-D-ribosyl)-ATP. 1-(5-Phospho-D-ribosyl)-ATP + Diphosphate <=> ATP + 5-Phospho-alpha-D-ribose 1-diphosphate (R01071, EC 2.4.2.17). Catalysed by ATP phosphoribosyltransferase: CGB_D3720W.
2. 1-(5-Phospho-D-ribosyl)-ATP => Phosphoribosyl-AMP. 1-(5-Phospho-D-ribosyl)-ATP + H2O <=> Phosphoribosyl-AMP + Diphosphate (R04035, EC 3.6.1.31). Catalysed by phosphoribosyl-ATP pyrophosphohydrolase / phosphoribosyl-AMP cyclohydrolase / histidinol dehydrogenase: CGB_I0340C.
3. Phosphoribosyl-AMP => 5-(5-Phospho-D-ribosylaminoformimino)-1-(5-phosphoribosyl)-imidazole-4-carboxamide. Phosphoribosyl-AMP + H2O <=> 5-(5-Phospho-D-ribosylaminoformimino)-1-(5-phosphoribosyl)-imidazole-4-carboxamide (R04037, EC 3.5.4.19). Catalysed by phosphoribosyl-ATP pyrophosphohydrolase / phosphoribosyl-AMP cyclohydrolase / histidinol dehydrogenase: CGB_I0340C.
4. 5-(5-Phospho-D-ribosylaminoformimino)-1-(5-phosphoribosyl)-imidazole-4-carboxamide <=> N-(5'-Phospho-D-1'-ribulosylformimino)-5-amino-1-(5''-phospho-D-ribosyl)-4-imidazolecarboxamide (R04640, EC 5.3.1.16). Catalysed by phosphoribosylformimino-5-aminoimidazole carboxamide ribotide isomerase: CGB_B6230W.
5. N-(5'-Phospho-D-1'-ribulosylformimino)-5-amino-1-(5''-phospho-D-ribosyl)-4-imidazolecarboxamide => D-erythro-1-(Imidazol-4-yl)glycerol 3-phosphate. N-(5'-Phospho-D-1'-ribulosylformimino)-5-amino-1-(5''-phospho-D-ribosyl)-4-imidazolecarboxamide + L-Glutamine <=> D-erythro-1-(Imidazol-4-yl)glycerol 3-phosphate + 1-(5'-Phosphoribosyl)-5-amino-4-imidazolecarboxamide + L-Glutamate (R04558, EC 4.3.2.10). Catalysed by imidazole glycerol-phosphate synthase: CGB_A8310C.
6. D-erythro-1-(Imidazol-4-yl)glycerol 3-phosphate => 3-(Imidazol-4-yl)-2-oxopropyl phosphate. D-erythro-1-(Imidazol-4-yl)glycerol 3-phosphate <=> 3-(Imidazol-4-yl)-2-oxopropyl phosphate + H2O (R03457, EC 4.2.1.19). Catalysed by imidazoleglycerol-phosphate dehydratase: CGB_L1640W.
7. 3-(Imidazol-4-yl)-2-oxopropyl phosphate => L-Histidinol phosphate. L-Histidinol phosphate + 2-Oxoglutarate <=> 3-(Imidazol-4-yl)-2-oxopropyl phosphate + L-Glutamate (R03243, EC 2.6.1.9). Catalysed by histidinol-phosphate aminotransferase: CGB_A3330W.
8. L-Histidinol phosphate => L-Histidinol. L-Histidinol phosphate + H2O <=> L-Histidinol + Orthophosphate (R03013, EC 3.1.3.15). Catalysed by histidinol-phosphatase (PHP family): CGB_C7090W.
9. L-Histidinol => L-Histidinal. L-Histidinol + NAD+ <=> L-Histidinal + NADH + H+ (R03012, EC 1.1.1.23). Catalysed by phosphoribosyl-ATP pyrophosphohydrolase / phosphoribosyl-AMP cyclohydrolase / histidinol dehydrogenase: CGB_I0340C.
10. L-Histidinal => L-Histidine. L-Histidinal + H2O + NAD+ <=> L-Histidine + NADH + H+ (R01163, EC 1.1.1.23). Catalysed by phosphoribosyl-ATP pyrophosphohydrolase / phosphoribosyl-AMP cyclohydrolase / histidinol dehydrogenase: CGB_I0340C.

## Shikimate pathway, phosphoenolpyruvate + erythrose-4P => chorismate (module M00022, complete in this genome)
1. Phosphoenolpyruvate + D-Erythrose 4-phosphate => 2-Dehydro-3-deoxy-D-arabino-heptonate 7-phosphate. Phosphoenolpyruvate + D-Erythrose 4-phosphate + H2O <=> 2-Dehydro-3-deoxy-D-arabino-heptonate 7-phosphate + Orthophosphate (R01826, EC 2.5.1.54). Catalysed by 3-deoxy-7-phosphoheptulonate synthase: CGB_C6250C, CGB_D0170C, CGB_I1700C.
2. 2-Dehydro-3-deoxy-D-arabino-heptonate 7-phosphate => 3-Dehydroquinate. 2-Dehydro-3-deoxy-D-arabino-heptonate 7-phosphate <=> 3-Dehydroquinate + Orthophosphate (R03083, EC 4.2.3.4). Catalysed by pentafunctional AROM polypeptide: CGB_B5500W.
3. 3-Dehydroquinate => 3-Dehydroshikimate. 3-Dehydroquinate <=> 3-Dehydroshikimate + H2O (R03084, EC 4.2.1.10). Catalysed by pentafunctional AROM polypeptide: CGB_B5500W.
4. 3-Dehydroshikimate => Shikimate. Shikimate + NADP+ <=> 3-Dehydroshikimate + NADPH + H+ (R02413, EC 1.1.1.25). Catalysed by pentafunctional AROM polypeptide: CGB_B5500W.
5. Shikimate => Shikimate 3-phosphate. ATP + Shikimate <=> ADP + Shikimate 3-phosphate (R02412, EC 2.7.1.71). Catalysed by pentafunctional AROM polypeptide: CGB_B5500W.
6. Shikimate 3-phosphate => 5-O-(1-Carboxyvinyl)-3-phosphoshikimate. Phosphoenolpyruvate + Shikimate 3-phosphate <=> Orthophosphate + 5-O-(1-Carboxyvinyl)-3-phosphoshikimate (R03460, EC 2.5.1.19). Catalysed by pentafunctional AROM polypeptide: CGB_B5500W.
7. 5-O-(1-Carboxyvinyl)-3-phosphoshikimate => Chorismate. 5-O-(1-Carboxyvinyl)-3-phosphoshikimate <=> Chorismate + Orthophosphate (R01714, EC 4.2.3.5). Catalysed by chorismate synthase: CGB_L3320C.

## Lysine biosynthesis, AAA pathway, 2-oxoglutarate => 2-aminoadipate => lysine (module M00030, complete in this genome)
1. 2-Oxoglutarate + Acetyl-CoA => (R)-2-Hydroxybutane-1,2,4-tricarboxylate. Acetyl-CoA + H2O + 2-Oxoglutarate <=> (R)-2-Hydroxybutane-1,2,4-tricarboxylate + CoA (R00271, EC 2.3.3.14). Catalysed by homocitrate synthase: CGB_D3430W.
2. (R)-2-Hydroxybutane-1,2,4-tricarboxylate => (Z)-But-1-ene-1,2,4-tricarboxylate. (R)-2-Hydroxybutane-1,2,4-tricarboxylate <=> (Z)-But-1-ene-1,2,4-tricarboxylate + H2O (R03444, EC 4.2.1.-). Catalysed by homoaconitase: CGB_M2400C.
3. (Z)-But-1-ene-1,2,4-tricarboxylate => Homoisocitrate. Homoisocitrate <=> (Z)-But-1-ene-1,2,4-tricarboxylate + H2O (R04371, EC 4.2.1.36). Catalysed by homoaconitate hydratase: CGB_K3700C.
4. Homoisocitrate => 2-Oxoadipate. Homoisocitrate + NAD+ <=> 2-Oxoadipate + CO2 + NADH + H+ (R01934, EC 1.1.1.87). Catalysed by homoisocitrate dehydrogenase: CGB_D6560C.
5. 2-Oxoadipate <=> L-2-Aminoadipate. L-2-Aminoadipate + 2-Oxoglutarate <=> 2-Oxoadipate + L-Glutamate (R01939, EC 2.6.1.39). Catalysed by aromatic amino acid aminotransferase I / 2-aminoadipate transaminase: aromatic aminotransferase (CGB_A3370W).
6. L-2-Aminoadipate => L-2-Aminoadipate adenylate. L-2-Aminoadipate + ATP <=> L-2-Aminoadipate adenylate + Diphosphate (R03098, EC 1.2.1.95). Catalysed by L-2-aminoadipate reductase: CGB_G6500C.
7. L-2-Aminoadipate adenylate => alpha-Aminoadipoyl-S-acyl enzyme. L-2-Aminoadipate adenylate + Holo-Lys2 <=> alpha-Aminoadipoyl-S-acyl enzyme + AMP (R04863, EC 1.2.1.95). Catalysed by L-2-aminoadipate reductase: CGB_G6500C.
8. alpha-Aminoadipoyl-S-acyl enzyme => L-2-Aminoadipate 6-semialdehyde. alpha-Aminoadipoyl-S-acyl enzyme + NADPH + H+ <=> L-2-Aminoadipate 6-semialdehyde + Holo-Lys2 + NADP+ (R04390, EC 1.2.1.95). Catalysed by L-2-aminoadipate reductase: CGB_G6500C.
9. L-2-Aminoadipate 6-semialdehyde => N6-(L-1,3-Dicarboxypropyl)-L-lysine. N6-(L-1,3-Dicarboxypropyl)-L-lysine + NADP+ + H2O <=> L-Glutamate + L-2-Aminoadipate 6-semialdehyde + NADPH + H+ (R02315, EC 1.5.1.10). Catalysed by spermidine synthase / saccharopine dehydrogenase (NADP+, L-glutamate-forming): CGB_G5220C.
10. N6-(L-1,3-Dicarboxypropyl)-L-lysine => L-Lysine. N6-(L-1,3-Dicarboxypropyl)-L-lysine + NAD+ + H2O <=> L-Lysine + 2-Oxoglutarate + NADH + H+ (R00715, EC 1.5.1.7). Catalysed by saccharopine dehydrogenase (NAD+, L-lysine forming): CGB_I0170W.

## Tryptophan biosynthesis, chorismate => tryptophan (module M00023, complete in this genome)
1. Chorismate => Anthranilate. Chorismate + Ammonia <=> Anthranilate + Pyruvate + H2O (R00985, EC 4.1.3.27). Catalysed by anthranilate synthase component I: CGB_F2090W; anthranilate synthase / indole-3-glycerol phosphate synthase / phosphoribosylanthranilate isomerase: CGB_H1160W. Alternatively: Chorismate + L-Glutamine <=> Anthranilate + Pyruvate + L-Glutamate (R00986, EC 4.1.3.27). Catalysed by anthranilate synthase component I: CGB_F2090W; anthranilate synthase / indole-3-glycerol phosphate synthase / phosphoribosylanthranilate isomerase: CGB_H1160W.
2. Anthranilate => N-(5-Phospho-D-ribosyl)anthranilate. N-(5-Phospho-D-ribosyl)anthranilate + Diphosphate <=> Anthranilate + 5-Phospho-alpha-D-ribose 1-diphosphate (R01073, EC 2.4.2.18). Catalysed by anthranilate phosphoribosyltransferase: CGB_A9290C.
3. N-(5-Phospho-D-ribosyl)anthranilate <=> 1-(2-Carboxyphenylamino)-1-deoxy-D-ribulose 5-phosphate (R03509, EC 5.3.1.24). Catalysed by anthranilate synthase / indole-3-glycerol phosphate synthase / phosphoribosylanthranilate isomerase: CGB_H1160W.
4. 1-(2-Carboxyphenylamino)-1-deoxy-D-ribulose 5-phosphate => Indoleglycerol phosphate. 1-(2-Carboxyphenylamino)-1-deoxy-D-ribulose 5-phosphate <=> Indoleglycerol phosphate + CO2 + H2O (R03508, EC 4.1.1.48). Catalysed by anthranilate synthase / indole-3-glycerol phosphate synthase / phosphoribosylanthranilate isomerase: CGB_H1160W.
5. Indoleglycerol phosphate => L-Tryptophan. L-Serine + Indoleglycerol phosphate <=> L-Tryptophan + D-Glyceraldehyde 3-phosphate + H2O (R02722, EC 4.2.1.20). Catalysed by tryptophan synthase: CGB_A7080C.

## Glycolysis, core module involving three-carbon compounds (module M00002, complete in this genome)
1. Glycerone phosphate <=> D-Glyceraldehyde 3-phosphate. D-Glyceraldehyde 3-phosphate <=> Glycerone phosphate (R01015, EC 5.3.1.1). Catalysed by triosephosphate isomerase (TIM): CGB_E6580C.
2. D-Glyceraldehyde 3-phosphate <=> 3-Phospho-D-glyceroyl phosphate. D-Glyceraldehyde 3-phosphate + Orthophosphate + NAD+ <=> 3-Phospho-D-glyceroyl phosphate + NADH + H+ (R01061, EC 1.2.1.12). Catalysed by glyceraldehyde 3-phosphate dehydrogenase (phosphorylating): CGB_F2310W, CGB_H0710C.
3. 3-Phospho-D-glyceroyl phosphate <=> 3-Phospho-D-glycerate. ATP + 3-Phospho-D-glycerate <=> ADP + 3-Phospho-D-glyceroyl phosphate (R01512, EC 2.7.2.3). Catalysed by phosphoglycerate kinase: CGB_G3550C.
4. 3-Phospho-D-glycerate <=> 2-Phospho-D-glycerate. 2-Phospho-D-glycerate <=> 3-Phospho-D-glycerate (R01518, EC 5.4.2.11, 5.4.2.12). Catalysed by 2,3-bisphosphoglycerate-independent phosphoglycerate mutase: CGB_K4230W; 2,3-bisphosphoglycerate-dependent phosphoglycerate mutase: CGB_D7620W.
5. 2-Phospho-D-glycerate <=> Phosphoenolpyruvate. 2-Phospho-D-glycerate <=> Phosphoenolpyruvate + H2O (R00658, EC 4.2.1.11). Catalysed by enolase 1/2/3: CGB_D9780C, CGB_N0010W.
6. Phosphoenolpyruvate => Pyruvate. ATP + Pyruvate <=> ADP + Phosphoenolpyruvate (R00200, EC 2.7.1.40). Catalysed by pyruvate kinase: CGB_C4530W.

## Threonine biosynthesis, aspartate => homoserine => threonine (module M00018, complete in this genome)
1. L-Aspartate => 4-Phospho-L-aspartate. ATP + L-Aspartate <=> ADP + 4-Phospho-L-aspartate (R00480, EC 2.7.2.4). Catalysed by aspartate kinase: CGB_H3050C.
2. 4-Phospho-L-aspartate => L-Aspartate 4-semialdehyde. L-Aspartate 4-semialdehyde + Orthophosphate + NADP+ <=> 4-Phospho-L-aspartate + NADPH + H+ (R02291, EC 1.2.1.11). Catalysed by aspartate-semialdehyde dehydrogenase: CGB_B3040C.
3. L-Aspartate 4-semialdehyde => L-Homoserine. L-Homoserine + NAD+ <=> L-Aspartate 4-semialdehyde + NADH + H+ (R01773, EC 1.1.1.3). Catalysed by homoserine dehydrogenase: CGB_I2690W. Alternatively: L-Homoserine + NADP+ <=> L-Aspartate 4-semialdehyde + NADPH + H+ (R01775, EC 1.1.1.3). Catalysed by homoserine dehydrogenase: CGB_I2690W.
4. L-Homoserine => O-Phospho-L-homoserine. ATP + L-Homoserine <=> ADP + O-Phospho-L-homoserine (R01771, EC 2.7.1.39). Catalysed by homoserine kinase: CGB_H5320C.
5. O-Phospho-L-homoserine => L-Threonine. O-Phospho-L-homoserine + H2O <=> L-Threonine + Orthophosphate (R01466, EC 4.2.3.1). Catalysed by threonine synthase: CGB_B6540C.

## Ornithine biosynthesis, glutamate => ornithine (module M00028, complete in this genome)
1. L-Glutamate => N-Acetyl-L-glutamate. Acetyl-CoA + L-Glutamate <=> CoA + N-Acetyl-L-glutamate (R00259, EC 2.3.1.1). Catalysed by amino-acid N-acetyltransferase: CGB_C6540C; glutamate N-acetyltransferase / amino-acid N-acetyltransferase: CGB_D6270C.
2. N-Acetyl-L-glutamate => N-Acetyl-L-glutamate 5-phosphate. ATP + N-Acetyl-L-glutamate <=> ADP + N-Acetyl-L-glutamate 5-phosphate (R02649, EC 2.7.2.8). Catalysed by N-acetyl-gamma-glutamyl-phosphate reductase / acetylglutamate kinase: CGB_F3550W.
3. N-Acetyl-L-glutamate 5-phosphate => N-Acetyl-L-glutamate 5-semialdehyde. N-Acetyl-L-glutamate 5-semialdehyde + Orthophosphate + NADP+ <=> N-Acetyl-L-glutamate 5-phosphate + NADPH + H+ (R03443, EC 1.2.1.38). Catalysed by N-acetyl-gamma-glutamyl-phosphate reductase / acetylglutamate kinase: CGB_F3550W.
4. N-Acetyl-L-glutamate 5-semialdehyde => N-Acetylornithine. N-Acetylornithine + 2-Oxoglutarate <=> N-Acetyl-L-glutamate 5-semialdehyde + L-Glutamate (R02283, EC 2.6.1.11). Catalysed by acetylornithine aminotransferase: CGB_A6490W.
5. N-Acetylornithine => L-Ornithine. N-Acetylornithine + L-Glutamate <=> L-Ornithine + N-Acetyl-L-glutamate (R02282, EC 2.3.1.35). Catalysed by glutamate N-acetyltransferase / amino-acid N-acetyltransferase: CGB_D6270C.

## Pentose phosphate pathway, non-oxidative phase, fructose-6P => ribose-5P (module M00007, complete in this genome)
1. D-Fructose 6-phosphate + D-Glyceraldehyde 3-phosphate <=> D-Erythrose 4-phosphate + D-Xylulose 5-phosphate (R01067, EC 2.2.1.1). Catalysed by transketolase: CGB_D3180W.
2. D-Erythrose 4-phosphate + D-Fructose 6-phosphate <=> Sedoheptulose 7-phosphate + D-Glyceraldehyde 3-phosphate. Sedoheptulose 7-phosphate + D-Glyceraldehyde 3-phosphate <=> D-Erythrose 4-phosphate + D-Fructose 6-phosphate (R08575, EC 2.2.1.2). Catalysed by transaldolase: CGB_A0700C, CGB_K0400W.
3. Sedoheptulose 7-phosphate + D-Glyceraldehyde 3-phosphate <=> D-Ribose 5-phosphate + D-Xylulose 5-phosphate (R01641, EC 2.2.1.1). Catalysed by transketolase: CGB_D3180W.
4. D-Xylulose 5-phosphate <=> D-Ribulose 5-phosphate. D-Ribulose 5-phosphate <=> D-Xylulose 5-phosphate (R01529, EC 5.1.3.1). Catalysed by ribulose-phosphate 3-epimerase: CGB_A7430C.
5. D-Ribulose 5-phosphate <=> D-Ribose 5-phosphate. D-Ribose 5-phosphate <=> D-Ribulose 5-phosphate (R01056, EC 5.3.1.6). Catalysed by ribose 5-phosphate isomerase A: CGB_I1750C.

## Citrate cycle, first carbon oxidation, oxaloacetate => 2-oxoglutarate (module M00010, complete in this genome)
1. Oxaloacetate + Acetyl-CoA => Citrate. Citrate + CoA <=> Acetyl-CoA + H2O + Oxaloacetate (R00351, EC 2.3.3.1). Catalysed by citrate synthase: CGB_B0530W.
2. Citrate => Isocitrate. Citrate <=> cis-Aconitate + H2O (R01325, EC 4.2.1.3). Catalysed by aconitate hydratase: CGB_D5170C, CGB_G4520C. Then: Isocitrate <=> cis-Aconitate + H2O (R01900, EC 4.2.1.3). Catalysed by aconitate hydratase: CGB_D5170C, CGB_G4520C. Alternatively: Citrate <=> Isocitrate (R01324, EC 4.2.1.3). Catalysed by aconitate hydratase: CGB_D5170C, CGB_G4520C.
3. Isocitrate => 2-Oxoglutarate. Isocitrate + NADP+ <=> Oxalosuccinate + NADPH + H+ (R01899, EC 1.1.1.42). Catalysed by isocitrate dehydrogenase: CGB_A2040C. Then: Oxalosuccinate <=> 2-Oxoglutarate + CO2 (R00268, EC 1.1.1.42). Catalysed by isocitrate dehydrogenase: CGB_A2040C. Alternatively: Isocitrate + NADP+ <=> 2-Oxoglutarate + CO2 + NADPH + H+ (R00267, EC 1.1.1.42). Catalysed by isocitrate dehydrogenase: CGB_A2040C. Alternatively: Isocitrate + NAD+ <=> 2-Oxoglutarate + CO2 + NADH + H+ (R00709, EC 1.1.1.41). Catalysed by isocitrate dehydrogenase (NAD+): CGB_A4730W, CGB_I2710W.

## Tyrosine biosynthesis, chorismate => HPP => tyrosine (module M00025, complete in this genome)
1. Chorismate <=> Prephenate (R01715, EC 5.4.99.5). Catalysed by chorismate mutase: CGB_M0600C.
2. Prephenate => 3-(4-Hydroxyphenyl)pyruvate. Prephenate + NADP+ <=> 3-(4-Hydroxyphenyl)pyruvate + CO2 + NADPH + H+ (R01730, EC 1.3.1.13). Catalysed by prephenate dehydrogenase (NADP+): CGB_K0270C.
3. 3-(4-Hydroxyphenyl)pyruvate => L-Tyrosine. L-Tyrosine + 2-Oxoglutarate <=> 3-(4-Hydroxyphenyl)pyruvate + L-Glutamate (R00734, EC 2.6.1.1, 2.6.1.5, 2.6.1.57, 2.6.1.9). Catalysed by histidinol-phosphate aminotransferase: CGB_A3330W; aromatic amino acid aminotransferase I / 2-aminoadipate transaminase: aromatic aminotransferase; aspartate aminotransferase, mitochondrial: CGB_E2270W, CGB_M0340W, CGB_M1170C.

## Proline biosynthesis, glutamate => proline (module M00015, complete in this genome)
1. L-Glutamate => L-Glutamyl 5-phosphate. ATP + L-Glutamate <=> ADP + L-Glutamyl 5-phosphate (R00239, EC 2.7.2.11). Catalysed by glutamate 5-kinase: CGB_L0270C.
2. L-Glutamyl 5-phosphate => L-Glutamate 5-semialdehyde. L-Glutamate 5-semialdehyde + Orthophosphate + NADP+ <=> L-Glutamyl 5-phosphate + NADPH + H+ (R03313, EC 1.2.1.41). Catalysed by glutamate-5-semialdehyde dehydrogenase: CGB_D0510C.
3. L-Glutamate 5-semialdehyde => (S)-1-Pyrroline-5-carboxylate. L-Glutamate 5-semialdehyde <=> (S)-1-Pyrroline-5-carboxylate + H2O (R03314). Non-enzymatic.
4. (S)-1-Pyrroline-5-carboxylate => L-Proline. L-Proline + NADP+ <=> (S)-1-Pyrroline-5-carboxylate + NADPH + H+ (R01251, EC 1.5.1.2). Catalysed by pyrroline-5-carboxylate reductase: CGB_F5540C.

## Arginine biosynthesis, ornithine => arginine (module M00844, complete in this genome)
1. Carbamoyl phosphate + L-Ornithine => L-Citrulline. Carbamoyl phosphate + L-Ornithine <=> Orthophosphate + L-Citrulline (R01398, EC 2.1.3.3). Catalysed by ornithine carbamoyltransferase: CGB_C6410C.
2. L-Citrulline + L-Aspartate => N-(L-Arginino)succinate. ATP + L-Citrulline + L-Aspartate <=> AMP + Diphosphate + N-(L-Arginino)succinate (R01954, EC 6.3.4.5). Catalysed by argininosuccinate synthase: CGB_J1580C.
3. N-(L-Arginino)succinate => L-Arginine + Fumarate. N-(L-Arginino)succinate <=> Fumarate + L-Arginine (R01086, EC 4.3.2.1). Catalysed by argininosuccinate lyase: CGB_C6530W.

## Cysteine biosynthesis, homocysteine + serine => cysteine (module M00338, complete in this genome)
1. L-Serine + L-Homocysteine => L-Cystathionine. L-Serine + L-Homocysteine <=> L-Cystathionine + H2O (R01290, EC 4.2.1.22). Catalysed by cystathionine beta-synthase: CGB_A6640W.
2. L-Cystathionine => L-Cysteine. L-Cystathionine + H2O <=> L-Cysteine + Ammonia + 2-Oxobutanoate (R01001, EC 4.4.1.1). Catalysed by cystathionine gamma-lyase: CGB_N2470C.

## Methionine biosynthesis, aspartate => homoserine => methionine (module M00017, partly present)
1. L-Aspartate => 4-Phospho-L-aspartate. Reaction R00480 (CGB_H3050C), as in step 1 of module M00018.
2. 4-Phospho-L-aspartate => L-Aspartate 4-semialdehyde. Reaction R02291 (CGB_B3040C), as in step 2 of module M00018.
3. L-Aspartate 4-semialdehyde => L-Homoserine. Reaction R01773 (CGB_I2690W), as in step 3 of module M00018. Alternatively: Reaction R01775 (CGB_I2690W), as in step 3 of module M00018.
4. L-Homoserine => O-Succinyl-L-homoserine. Succinyl-CoA + L-Homoserine <=> CoA + O-Succinyl-L-homoserine (R01777, EC 2.3.1.46). Catalysed by homoserine O-acetyltransferase/O-succinyltransferase: CGB_D2090W.
5. O-Succinyl-L-homoserine => L-Cystathionine. O-Succinyl-L-homoserine + L-Cysteine <=> L-Cystathionine + Succinate (R03260, EC 2.5.1.48). Catalysed by cystathionine gamma-synthase: CGB_C1710W.
6. From the product of step 3: L-Homoserine => O-Phospho-L-homoserine. Reaction R01771 (CGB_H5320C), as in step 4 of module M00018.
7. O-Phospho-L-homoserine => L-Cystathionine. Reaction R13363. No gene is listed for this step.
8. L-Cystathionine => L-Homocysteine. Reaction R01286. No gene is listed for this step.
9. L-Homocysteine => L-Methionine. 5-Methyltetrahydropteroyltri-L-glutamate + L-Homocysteine <=> Tetrahydropteroyltri-L-glutamate + L-Methionine (R04405, EC 2.1.1.14). Catalysed by 5-methyltetrahydropteroyltriglutamate--homocysteine methyltransferase: CGB_K1510C.

## Serine biosynthesis, glycerate-3P => serine (module M00020, partly present)
1. 3-Phospho-D-glycerate <=> 3-Phosphonooxypyruvate. 3-Phospho-D-glycerate + NAD+ <=> 3-Phosphonooxypyruvate + NADH + H+ (R01513, EC 1.1.1.95). Catalysed by D-3-phosphoglycerate dehydrogenase / 2-oxoglutarate reductase: CGB_A8620C.
2. 3-Phosphonooxypyruvate <=> O-Phospho-L-serine. O-Phospho-L-serine + 2-Oxoglutarate <=> 3-Phosphonooxypyruvate + L-Glutamate (R04173, EC 2.6.1.52). Catalysed by phosphoserine aminotransferase: CGB_L0380W.
3. O-Phospho-L-serine => L-Serine. Reaction R00582. No gene is listed for this step.

## Formaldehyde assimilation, ribulose monophosphate pathway (module M00345, partly present)
1. D-Ribulose 5-phosphate + Formaldehyde <=> D-arabino-Hex-3-ulose 6-phosphate. Reaction R05338. No gene is listed for this step.
2. D-arabino-Hex-3-ulose 6-phosphate <=> D-Fructose 6-phosphate. Reaction R05339. No gene is listed for this step.
3. D-Fructose 6-phosphate <=> D-Fructose 1,6-bisphosphate. ATP + D-Fructose 6-phosphate <=> ADP + D-Fructose 1,6-bisphosphate (R00756, EC 2.7.1.11). Catalysed by 6-phosphofructokinase 1: CGB_D8480C.
4. D-Fructose 1,6-bisphosphate <=> D-Glyceraldehyde 3-phosphate. D-Fructose 1,6-bisphosphate <=> Glycerone phosphate + D-Glyceraldehyde 3-phosphate (R01068, EC 4.1.2.13). Catalysed by fructose-bisphosphate aldolase, class II: CGB_B9420C, CGB_C2690W.

## Further reactions
* L-Aspartate 4-semialdehyde => (2S,4S)-4-Hydroxy-2,3,4,5-tetrahydrodipicolinate. L-Aspartate 4-semialdehyde + Pyruvate <=> (2S,4S)-4-Hydroxy-2,3,4,5-tetrahydrodipicolinate + H2O (R10147, EC 4.3.3.7). Catalysed by 4-hydroxy-tetrahydrodipicolinate synthase: CGB_I3500W.
* L-Threonine => 2-Oxobutanoate. L-Threonine <=> 2-Oxobutanoate + Ammonia (R00996, EC 4.3.1.19). Catalysed by threonine dehydratase: CGB_K2580C; L-serine/L-threonine ammonia-lyase: CGB_E3180C, CGB_K4320W.
* L-Methionine => S-Adenosyl-L-methionine. Orthophosphate + Diphosphate + S-Adenosyl-L-methionine <=> ATP + L-Methionine + H2O (R00177, EC 2.5.1.6). Catalysed by S-adenosylmethionine synthetase: CGB_A4140C, CGB_B5250W.
* L-Arginine => L-Ornithine + Urea. L-Arginine + H2O <=> L-Ornithine + Urea (R00551, EC 3.5.3.1). Catalysed by arginase: CGB_G6170C.
* D-erythro-3-Methylmalate => 2-Oxobutanoate. 2-Oxobutanoate + CO2 + NADH + H+ <=> D-erythro-3-Methylmalate + NAD+ (R00994, EC 1.1.1.85). Catalysed by 3-isopropylmalate dehydrogenase: CGB_A4450W.
* Phenylpyruvate => L-Phenylalanine. L-Phenylalanine + 2-Oxoglutarate <=> Phenylpyruvate + L-Glutamate (R00694, EC 2.6.1.1, 2.6.1.5, 2.6.1.57, 2.6.1.9). Catalysed by histidinol-phosphate aminotransferase: CGB_A3330W; aromatic amino acid aminotransferase I / 2-aminoadipate transaminase: aromatic aminotransferase; aspartate aminotransferase, mitochondrial: CGB_E2270W, CGB_M0340W, CGB_M1170C.
* O-Acetyl-L-serine + Hydrogen sulfide => L-Cysteine. O-Acetyl-L-serine + Hydrogen sulfide <=> L-Cysteine + Acetate (R00897, EC 2.5.1.47). Catalysed by cysteine synthase: CGB_D1110W, CGB_L3200W.
* D-Ribose 5-phosphate => 5-Phospho-alpha-D-ribose 1-diphosphate. ATP + D-Ribose 5-phosphate <=> AMP + 5-Phospho-alpha-D-ribose 1-diphosphate (R01049, EC 2.7.6.1). Catalysed by ribose-phosphate pyrophosphokinase: CGB_G3380W, CGB_H0380C.
* Pyruvate => Oxaloacetate. ATP + Pyruvate + HCO3- <=> ADP + Orthophosphate + Oxaloacetate (R00344, EC 6.4.1.1). Catalysed by pyruvate carboxylase: CGB_F5620C.
* 3-Methyl-2-oxobutanoic acid => alpha-Isopropylmalate. alpha-Isopropylmalate + CoA <=> Acetyl-CoA + 3-Methyl-2-oxobutanoic acid + H2O (R01213, EC 2.3.3.13). Catalysed by 2-isopropylmalate synthase: CGB_L1520C.
* alpha-Isopropylmalate => (2R,3S)-3-Isopropylmalate. (2R,3S)-3-Isopropylmalate <=> alpha-Isopropylmalate (R10170, EC 4.2.1.33). Catalysed by 3-isopropylmalate dehydratase: CGB_B2610W.
* (2R,3S)-3-Isopropylmalate => 4-Methyl-2-oxopentanoate. (2R,3S)-3-Isopropylmalate + NAD+ <=> 4-Methyl-2-oxopentanoate + CO2 + NADH + H+ (R10052, EC 1.1.1.85). Catalysed by 3-isopropylmalate dehydrogenase: CGB_A4450W.
* L-Aspartate <=> Oxaloacetate. L-Aspartate + 2-Oxoglutarate <=> Oxaloacetate + L-Glutamate (R00355, EC 2.6.1.1). Catalysed by aspartate aminotransferase, mitochondrial: CGB_E2270W, CGB_M0340W, CGB_M1170C.
* L-Aspartate => L-Asparagine. ATP + L-Aspartate + L-Glutamine + H2O <=> AMP + Diphosphate + L-Asparagine + L-Glutamate (R00578, EC 6.3.5.4). Catalysed by asparagine synthase (glutamine-hydrolysing): CGB_L0620C.
* L-Glutamate => L-Glutamine. ATP + L-Glutamate + Ammonia <=> ADP + Orthophosphate + L-Glutamine (R00253, EC 6.3.1.2). Catalysed by glutamine synthetase: CGB_A4510W, CGB_A7680C.
* L-Threonine <=> Glycine. L-Threonine <=> Glycine + Acetaldehyde (R00751, EC 4.1.2.48). Catalysed by threonine aldolase: CGB_C6780W.
* Glycine <=> L-Serine. 5,10-Methylenetetrahydrofolate + Glycine + H2O <=> Tetrahydrofolate + L-Serine (R00945, EC 2.1.2.1). Catalysed by glycine hydroxymethyltransferase: CGB_D9390C.
* L-Serine => Pyruvate. L-Serine <=> Pyruvate + Ammonia (R00220, EC 4.3.1.17, 4.3.1.19). Catalysed by threonine dehydratase: CGB_K2580C; L-serine/L-threonine ammonia-lyase: CGB_E3180C, CGB_K4320W.
* L-2-Aminoadipate => L-2-Aminoadipate 6-semialdehyde. L-2-Aminoadipate 6-semialdehyde + NADP+ + AMP + Diphosphate <=> L-2-Aminoadipate + NADPH + H+ + ATP (R11679, EC 1.2.1.95). Catalysed by L-2-aminoadipate reductase: CGB_G6500C.
* 2-Oxoglutarate <=> L-Glutamate. L-Alanine + 2-Oxoglutarate <=> Pyruvate + L-Glutamate (R00258, EC 2.6.1.2). Catalysed by alanine transaminase: CGB_G4620C.
* (S)-1-Pyrroline-5-carboxylate => L-Proline. L-Proline + NAD+ <=> (S)-1-Pyrroline-5-carboxylate + NADH + H+ (R01248, EC 1.5.1.2). Catalysed by pyrroline-5-carboxylate reductase: CGB_F5540C.
* O-Phospho-L-serine => L-Cysteine. O-Phospho-L-serine + Hydrogen sulfide <=> L-Cysteine + Orthophosphate (R07274, EC 2.5.1.47). Catalysed by cysteine synthase: CGB_D1110W, CGB_L3200W.
* L-Histidinol => L-Histidine. L-Histidinol + 2 NAD+ + H2O <=> L-Histidine + 2 NADH + 2 H+ (R01158, EC 1.1.1.23). Catalysed by phosphoribosyl-ATP pyrophosphohydrolase / phosphoribosyl-AMP cyclohydrolase / histidinol dehydrogenase: CGB_I0340C.
* L-Leucine <=> 4-Methyl-2-oxopentanoate. L-Leucine + 2-Oxoglutarate <=> 4-Methyl-2-oxopentanoate + L-Glutamate (R01090, EC 2.6.1.42). Catalysed by branched-chain amino acid aminotransferase: CGB_L3730W, CGB_N1380W.

## Other genes on the map
* CGB_I4060C: glutamate synthase (NADH) [K00264; EC 1.4.1.14]

## Modules complete in this genome
* Valine/isoleucine biosynthesis, pyruvate => valine / 2-oxobutanoate => isoleucine (M00019)
* Shikimate pathway, phosphoenolpyruvate + erythrose-4P => chorismate (M00022)
* Tryptophan biosynthesis, chorismate => tryptophan (M00023)
* Tyrosine biosynthesis, chorismate => HPP => tyrosine (M00025)
* Histidine biosynthesis, PRPP => histidine (M00026)
* Ornithine biosynthesis, glutamate => ornithine (M00028)
* Lysine biosynthesis, AAA pathway, 2-oxoglutarate => 2-aminoadipate => lysine (M00030)
* Cysteine biosynthesis, homocysteine + serine => cysteine (M00338)
* Citrate cycle, first carbon oxidation, oxaloacetate => 2-oxoglutarate (M00010)
* Glycolysis, core module involving three-carbon compounds (M00002)
* PRPP biosynthesis, ribose-5P => PRPP (M00005)
* Lysine biosynthesis, 2-oxoglutarate => 2-oxoadipate (M00433)
* Pentose phosphate pathway, non-oxidative phase, fructose-6P => ribose-5P (M00007)
* Proline biosynthesis, glutamate => proline (M00015)
* Threonine biosynthesis, aspartate => homoserine => threonine (M00018)
* Isoleucine biosynthesis, threonine => 2-oxobutanoate => isoleucine (M00570)
* Leucine biosynthesis, 2-oxoisovalerate => 2-oxoisocaproate (M00432)
* Arginine biosynthesis, ornithine => arginine (M00844)
